Aminoacyl-tRNA biosynthesis - Pectobacterium parmentieri WPP163
KEGG pathway pwa00970
Organism: Pectobacterium parmentieri WPP163 (Prokaryotes > Bacteria > Enterobacteria > Pectobacterium)
Projected from a reference pathway through KEGG orthologs, so not all of it need apply to this organism.
Class: Genetic Information Processing > Translation

## Reactions
L-Tyrosine => L-Tyrosyl-tRNA(Tyr). ATP + L-Tyrosine + tRNA(Tyr) <=> AMP + Diphosphate + L-Tyrosyl-tRNA(Tyr) (R02918, EC 6.1.1.1). Catalysed by tyrosyl-tRNA synthetase: Pecwa_2661.
L-Alanine => L-Alanyl-tRNA. ATP + L-Alanine + tRNA(Ala) <=> AMP + Diphosphate + L-Alanyl-tRNA (R03038, EC 6.1.1.7). Catalysed by alanyl-tRNA synthetase: Pecwa_1116.
L-Arginine => L-Arginyl-tRNA(Arg). ATP + L-Arginine + tRNA(Arg) <=> AMP + Diphosphate + L-Arginyl-tRNA(Arg) (R03646, EC 6.1.1.19). Catalysed by arginyl-tRNA synthetase: Pecwa_2084.
L-Asparagine => L-Asparaginyl-tRNA(Asn). ATP + L-Asparagine + tRNA(Asn) <=> AMP + Diphosphate + L-Asparaginyl-tRNA(Asn) (R03648, EC 6.1.1.22). Catalysed by asparaginyl-tRNA synthetase: Pecwa_2057.
L-Cysteine => L-Cysteinyl-tRNA(Cys). ATP + L-Cysteine + tRNA(Cys) <=> AMP + Diphosphate + L-Cysteinyl-tRNA(Cys) (R03650, EC 6.1.1.16). Catalysed by cysteinyl-tRNA synthetase: Pecwa_1345.
L-Glutamine => Glutaminyl-tRNA. ATP + L-Glutamine + tRNA(Gln) <=> AMP + Diphosphate + Glutaminyl-tRNA (R03652, EC 6.1.1.18). Catalysed by glutaminyl-tRNA synthetase: Pecwa_3126.
Glycine => Glycyl-tRNA(Gly). ATP + Glycine + tRNA(Gly) <=> AMP + Diphosphate + Glycyl-tRNA(Gly) (R03654, EC 6.1.1.14). Catalysed by glycyl-tRNA synthetase alpha chain: Pecwa_4450; glycyl-tRNA synthetase beta chain: Pecwa_4449.
L-Histidine => L-Histidyl-tRNA(His). ATP + L-Histidine + tRNA(His) <=> AMP + Diphosphate + L-Histidyl-tRNA(His) (R03655, EC 6.1.1.21). Catalysed by histidyl-tRNA synthetase: Pecwa_1259.
L-Isoleucine => L-Isoleucyl-tRNA(Ile). ATP + L-Isoleucine + tRNA(Ile) <=> AMP + Diphosphate + L-Isoleucyl-tRNA(Ile) (R03656, EC 6.1.1.5). Catalysed by isoleucyl-tRNA synthetase: Pecwa_3846.
L-Leucine => L-Leucyl-tRNA. ATP + L-Leucine + tRNA(Leu) <=> AMP + Diphosphate + L-Leucyl-tRNA (R03657, EC 6.1.1.4). Catalysed by leucyl-tRNA synthetase: Pecwa_3144.
L-Lysine => L-Lysyl-tRNA. ATP + L-Lysine + tRNA(Lys) <=> AMP + Diphosphate + L-Lysyl-tRNA (R03658, EC 6.1.1.6). Catalysed by lysyl-tRNA synthetase, class II: Pecwa_0865.
L-Methionine => L-Methionyl-tRNA. ATP + L-Methionine + tRNA(Met) <=> AMP + Diphosphate + L-Methionyl-tRNA (R03659, EC 6.1.1.10). Catalysed by methionyl-tRNA synthetase: Pecwa_3044.
L-Methionyl-tRNA + 10-Formyltetrahydrofolate <=> Tetrahydrofolate + N-Formylmethionyl-tRNA (R03940, EC 2.1.2.9). Catalysed by methionyl-tRNA formyltransferase: Pecwa_3969.
L-Phenylalanine => L-Phenylalanyl-tRNA(Phe). ATP + L-Phenylalanine + tRNA(Phe) <=> AMP + Diphosphate + L-Phenylalanyl-tRNA(Phe) (R03660, EC 6.1.1.20). Catalysed by phenylalanyl-tRNA synthetase alpha chain: Pecwa_2184; phenylalanyl-tRNA synthetase beta chain: Pecwa_2185.
L-Proline => L-Prolyl-tRNA(Pro). ATP + L-Proline + tRNA(Pro) <=> AMP + Diphosphate + L-Prolyl-tRNA(Pro) (R03661, EC 6.1.1.15). Catalysed by prolyl-tRNA synthetase: Pecwa_3504.
L-Serine => L-Seryl-tRNA(Ser). ATP + L-Serine + tRNA(Ser) <=> AMP + Diphosphate + L-Seryl-tRNA(Ser) (R03662, EC 6.1.1.11). Catalysed by seryl-tRNA synthetase: Pecwa_1990.
L-Threonine => L-Threonyl-tRNA(Thr). ATP + L-Threonine + tRNA(Thr) <=> AMP + Diphosphate + L-Threonyl-tRNA(Thr) (R03663, EC 6.1.1.3). Catalysed by threonyl-tRNA synthetase: Pecwa_2180.
L-Tryptophan => L-Tryptophanyl-tRNA(Trp). ATP + L-Tryptophan + tRNA(Trp) <=> AMP + Diphosphate + L-Tryptophanyl-tRNA(Trp) (R03664, EC 6.1.1.2). Catalysed by tryptophanyl-tRNA synthetase: Pecwa_4054.
L-Valine => L-Valyl-tRNA(Val). ATP + L-Valine + tRNA(Val) <=> AMP + Diphosphate + L-Valyl-tRNA(Val) (R03665, EC 6.1.1.9). Catalysed by valyl-tRNA synthetase: Pecwa_0442.
L-Aspartate => L-Aspartyl-tRNA(Asp). tRNA(Asp) + L-Aspartate + ATP <=> L-Aspartyl-tRNA(Asp) + Diphosphate + AMP (R05577, EC 6.1.1.12). Catalysed by aspartyl-tRNA synthetase: Pecwa_2099.
L-Glutamate => L-Glutamyl-tRNA(Glu). tRNA(Glu) + L-Glutamate + ATP <=> L-Glutamyl-tRNA(Glu) + Diphosphate + AMP (R05578, EC 6.1.1.17). Catalysed by glutamyl-tRNA synthetase: Pecwa_1191.
L-Serine => L-Seryl-tRNA(Sec). ATP + L-Serine + tRNA(Sec) <=> AMP + Diphosphate + L-Seryl-tRNA(Sec) (R08218, EC 6.1.1.11). Catalysed by seryl-tRNA synthetase: Pecwa_1990.
L-Seryl-tRNA(Sec) => L-Selenocysteinyl-tRNA(Sec). L-Seryl-tRNA(Sec) + Selenophosphoric acid <=> L-Selenocysteinyl-tRNA(Sec) + Orthophosphate (R08219, EC 2.9.1.1). Catalysed by L-seryl-tRNA(Ser) seleniumtransferase: Pecwa_0918.

## Other genes on the map
Pecwa_R0029: tRNA-Ala [K14218]
Pecwa_R0038: tRNA-Ala [K14218]
Pecwa_R0039: tRNA-Ala [K14218]
Pecwa_R0083: tRNA-Ala [K14218]
Pecwa_R0099: tRNA-Ala [K14218]
Pecwa_R0026: tRNA-Arg [K14219]
Pecwa_R0040: tRNA-Arg [K14219]
Pecwa_R0041: tRNA-Arg [K14219]
Pecwa_R0089: tRNA-Arg [K14219]
Pecwa_R0042: tRNA-Asn [K14220]
Pecwa_R0044: tRNA-Asn [K14220]
Pecwa_R0049: tRNA-Asn [K14220]
Pecwa_R0032: tRNA-Asp [K14221]
Pecwa_R0033: tRNA-Asp [K14221]
Pecwa_R0091: tRNA-Asp [K14221]
Pecwa_R0047: tRNA-Cys [K14222]
Pecwa_R0063: tRNA-Gln [K14223]
Pecwa_R0064: tRNA-Gln [K14223]
Pecwa_R0066: tRNA-Gln [K14223]
Pecwa_R0002: tRNA-Glu [K14224]
Pecwa_R0010: tRNA-Glu [K14224]
Pecwa_R0077: tRNA-Glu [K14224]
Pecwa_R0094: tRNA-Glu [K14224]
Pecwa_R0007: tRNA-Gly [K14225]
Pecwa_R0023: tRNA-Gly [K14225]
Pecwa_R0046: tRNA-Gly [K14225]
Pecwa_R0055: tRNA-Gly [K14225]
Pecwa_R0079: tRNA-Gly [K14225]
Pecwa_R0080: tRNA-Gly [K14225]
Pecwa_R0088: tRNA-His [K14226]
Pecwa_R0028: tRNA-Ile [K14227]
Pecwa_R0084: tRNA-Ile [K14227]
Pecwa_R0100: tRNA-Ile [K14227]
Pecwa_R0014: tRNA-Leu [K14228]
Pecwa_R0018: tRNA-Leu [K14228]
Pecwa_R0020: tRNA-Leu [K14228]
Pecwa_R0021: tRNA-Leu [K14228]
Pecwa_R0022: tRNA-Leu [K14228]
Pecwa_R0048: tRNA-Leu [K14228]
Pecwa_R0062: tRNA-Leu [K14228]
Pecwa_R0087: tRNA-Leu [K14228]
Pecwa_R0034: tRNA-Lys [K14229]
Pecwa_R0045: tRNA-Lys [K14229]
Pecwa_R0059: tRNA-Lys [K14229]
Pecwa_R0060: tRNA-Lys [K14229]
Pecwa_R0017: tRNA-Met [K14230]
Pecwa_R0019: tRNA-Met [K14230]
Pecwa_R0061: tRNA-Met [K14230]
Pecwa_R0065: tRNA-Met [K14230]
Pecwa_R0068: tRNA-Met [K14230]
Pecwa_R0069: tRNA-Met [K14230]
Pecwa_R0070: tRNA-Met [K14230]
Pecwa_R0016: tRNA-Phe [K14231]
Pecwa_R0071: tRNA-Phe [K14231]
Pecwa_R0050: tRNA-Pro [K14232]
Pecwa_R0086: tRNA-Pro [K14232]
Pecwa_R0096: tRNA-Pro [K14232]
Pecwa_R0025: tRNA-Ser [K14233]
Pecwa_R0043: tRNA-Ser [K14233]
Pecwa_R0051: tRNA-Ser [K14233]
Pecwa_R0056: tRNA-Ser [K14233]
Pecwa_R0057: tRNA-Ser [K14233]
Pecwa_R0058: tRNA-Ser [K14233]
Pecwa_R0005: tRNA-Thr [K14234]
Pecwa_R0008: tRNA-Thr [K14234]
Pecwa_R0072: tRNA-Thr [K14234]
Pecwa_R0074: tRNA-Thr [K14234]
Pecwa_R0090: tRNA-Trp [K14235]
Pecwa_R0006: tRNA-Tyr [K14236]
Pecwa_R0052: tRNA-Tyr [K14236]
Pecwa_R0035: tRNA-Val [K14237]
Pecwa_R0036: tRNA-Val [K14237]
Pecwa_R0037: tRNA-Val [K14237]
Pecwa_R0053: tRNA-Val [K14237]
Pecwa_R0054: tRNA-Val [K14237]

## Compounds on the reference map, across all species
L-Glutamate; Glycine; L-Alanine; L-Lysine; L-Aspartate; L-Arginine; L-Glutamine; L-Serine; L-Methionine; L-Tryptophan; L-Phenylalanine; L-Tyrosine; L-Cysteine; Tetrahydrofolate; L-Leucine; L-Histidine; L-Proline; L-Asparagine; L-Valine; L-Threonine; 10-Formyltetrahydrofolate; L-Isoleucine; L-Alanyl-tRNA; O-Phospho-L-serine; L-Lysyl-tRNA; L-Leucyl-tRNA; L-Arginyl-tRNA(Arg); Glutaminyl-tRNA; Glycyl-tRNA(Gly); L-Methionyl-tRNA; L-Seryl-tRNA(Ser); L-Valyl-tRNA(Val); L-Prolyl-tRNA(Pro); L-Tyrosyl-tRNA(Tyr); L-Aspartyl-tRNA(Asp); L-Glutamyl-tRNA(Glu); L-Histidyl-tRNA(His); L-Threonyl-tRNA(Thr); L-Cysteinyl-tRNA(Cys); L-Isoleucyl-tRNA(Ile); N-Formylmethionyl-tRNA; L-Asparaginyl-tRNA(Asn); L-Phenylalanyl-tRNA(Phe); L-Tryptophanyl-tRNA(Trp); L-Glutamyl-tRNA(Gln); L-Aspartyl-tRNA(Asn); L-Seryl-tRNA(Sec); L-Selenocysteinyl-tRNA(Sec); L-Pyrrolysine; O-Phosphoseryl-tRNA(Sec); O-Phosphoseryl-tRNA(Cys); L-Pyrrolysyl-tRNA(Pyl)

## Related pathways
Alanine, aspartate and glutamate metabolism; Glycine, serine and threonine metabolism; Cysteine and methionine metabolism; Valine, leucine and isoleucine biosynthesis; Lysine biosynthesis; Arginine and proline metabolism; Histidine metabolism; Tryptophan metabolism; Phenylalanine, tyrosine and tryptophan biosynthesis
